Polyketide sugar unit biosynthesis in Desulfovibrio vulgaris (strain Miyazaki F / DSM 19637)
Subsystem of Path2Models BMID000000140595, a genome-scale metabolic model of Desulfovibrio vulgaris (strain Miyazaki F / DSM 19637). It holds 4 reactions and 6 genes.
The model assigns no subsystems; reactions are grouped by the KEGG pathway of their KEGG reaction, so a group may be only a fragment of its pathway. Arrows are two-way because the pipeline did not curate directions.

1. dTDP-6-deoxy-L-talose:NADP+ 4-oxidoreductase, EC 1.1.1.133, 1.1.1.134
   H(+) + dTDP-4-dehydro-6-deoxy-L-mannose(2-) + NADPH <-> NADP(+) + dTDP-6-deoxy-beta-L-mannose  (intracellular)
   Genes: DvMF_0140

2. dTDP-4-dehydro-6-deoxy-D-glucose 3,5-epimerase, EC 5.1.3.13
   dTDP-4-dehydro-6-deoxy-L-mannose(2-) <-> dTDP-4-dehydro-6-deoxy-alpha-D-glucose  (intracellular)
   Genes: DvMF_1910 or DvMF_2692

3. dTDPglucose 4,6-hydro-lyase, EC 4.2.1.46
   H2O + dTDP-4-dehydro-6-deoxy-alpha-D-glucose <-> dTDP-alpha-D-glucose  (intracellular)
   Genes: DvMF_0141 or DvMF_1312

4. dTTP:alpha-D-glucose-1-phosphate thymidylyltransferase, EC 2.7.7.24, 2.7.7.33
   H(+) + diphosphate(3-) + dTDP-alpha-D-glucose <-> H(+) + dTTP(3-) + alpha-D-glucose 1-phosphate(2-)  (intracellular)
   Genes: DvMF_1381

Genes: DvMF_0140, DvMF_1910, DvMF_2692, DvMF_0141, DvMF_1312, DvMF_1381